Xfm1158 (MetExplore/met4j): Alanine and Aspartate Metabolism
Organism: an organism or community that the file does not name
7 reactions and 7 genes.

- L_Alanine + 2_Oxoglutarate <=> L_Glutamate + Pyruvate in the cytosol. L alanine transaminase (EC 2.6.1.2), encoded by XFCFBP8418_004540.
- L_Aspartate + 2_Oxoglutarate <=> L_Glutamate + Oxaloacetate in the cytosol. aspartate_aminotransferase (EC 2.6.1.1), encoded by XFCFBP8418_014480.
- L_Alanine <=> D_Alanine in the cytosol. alanine_racemase (EC 5.1.1.1), encoded by XFCFBP8418_010700.
- H2O + FAD + D_Alanine => FADH2 + Pyruvate + Ammonium in the cytosol. D Amino acid dehydrogenase (EC 1.4.99.6), encoded by XFCFBP8418_010710.
- H2O + L_Asparagine => L_Aspartate + Ammonium in the cytosol. L_asparaginase (EC 3.5.1.1), encoded by XFCFBP8418_024050.
- L_Aspartate => Fumarate + Ammonium in the cytosol. L-aspartase (EC 4.3.1.1), encoded by XFCFBP8418_002100.
- L_Aspartate + H2O + L_Glutamine + ATP => AMP + L_Glutamate + Diphosphate + L_Asparagine + H+ in the cytosol. asparagine synthase glutamine hydrolysing (EC 6.3.5.4), encoded by XFCFBP8418_015130.